One subsystem of AGORA2 Pseudomonas monteilii QM, a genome-scale metabolic model of Pseudomonas monteilii QM, version 2.01: 9 reactions and 9 genes.
Reactions are grouped by the subsystem they have in other AGORA2 strains.

1. D-Fructose 1-Phosphate D-Glyceraldehyde-3-Phosphate-Lyase, EC 4.1.2.13
   D-Fructose 1-phosphate <-> Dihydroxyacetone phosphate + D-Glyceraldehyde  (cytoplasm)
   Genes: g.24403.CDS.1530

2. Rhamnulose-1-phosphate aldolase, EC 4.1.2.19
   L-Rhamnulose 1-phosphate <-> Dihydroxyacetone phosphate + (S)-lactaldehyde  (cytoplasm)
   Genes: g.24403.CDS.3032

3. Triokinase, EC 2.7.1.28
   ATP + D-Glyceraldehyde -> ADP + Glyceraldehyde 3-phosphate + H+  (cytoplasm)
   Genes: g.24403.CDS.4533

4. Fucokinase, EC 2.7.1.52
   ATP + L-fucose -> ADP + L-Fucose 1-phosphate + H+  (cytoplasm)
   Genes: g.24403.CDS.2799

5. Mannose-1-Phosphate Guanylyltransferase (GDP), EC 2.7.7.22
   GDP + H+ + D-Mannose 1-phosphate -> GDP-alpha-D-mannose(2-) + phosphate  (cytoplasm)
   Genes: g.24403.CDS.2733 or g.24403.CDS.2733

6. GDP-D-mannose:NAD+ 6-oxidoreductase, EC 1.1.1.132
   GDP-alpha-D-mannose(2-) + H2O + 2 NAD+ <-> GDP-D-mannuronate + 3 H+ + 2 NADH  (cytoplasm)
   Genes: g.24403.CDS.2058 or g.24403.CDS.2058

7. Mannose-6-Phosphate Isomerase, EC 5.3.1.8
   D-Mannose 6-phosphate <-> D-Fructose 6-phosphate  (cytoplasm)
   Genes: g.24403.CDS.3101 or g.24403.CDS.2733 or g.24403.CDS.1926

8. D-Fructose-6-phosphate D-erythrose-4-phosphate-lyase, EC 4.1.2.22
   D-Fructose 6-phosphate + phosphate -> Acetyl phosphate + D-Erythrose 4-phosphate + H2O  (cytoplasm)
   Genes: g.24403.CDS.3032

9. xylose isomerase, EC 5.3.1.5
   D-glucose <-> D-Fructose  (cytoplasm)
   Genes: g.24403.CDS.1036

Genes: g.24403.CDS.2058, g.24403.CDS.3032, g.24403.CDS.1530, g.24403.CDS.2799, g.24403.CDS.2733, g.24403.CDS.3101, g.24403.CDS.1926, g.24403.CDS.4533, g.24403.CDS.1036

Subsystem: Fructose and mannose metabolism